Carbon fixation in photosynthetic organisms in Bacteroides sp. CAG:144
Subsystem of 1262736.0 (lanl/friendlyNets), a genome-scale metabolic model of Bacteroides sp. CAG:144. It holds 3 reactions and 2 genes.
The model file names no subsystems; reactions are grouped by the subsystem or pathway that their identifiers have in BiGG, VMH, KEGG or MetaCyc, so a group may be only a fragment of its pathway.

1. Sedoheptulose 1,7-bisphosphate D-glyceraldehyde-3-phosphate-lyase, EC 4.1.2.-, 4.1.2.13
   Sedoheptulose 1,7-bisphosphate <-> D-Erythrose4-phosphate + Glycerone-phosphate  (cytosol)
   Genes: CDA21569.1

2. D-Fructose 6-phosphate:D-glyceraldehyde-3-phosphate glycolaldehyde transferase, EC 2.2.1.1
   D-fructose-6-phosphate + Glyceraldehyde3-phosphate <-> D-Xylulose5-phosphate + D-Erythrose4-phosphate  (cytosol)
   Genes: CDA22752.1

3. D-fructose-6-phosphate D-erythrose-4-phosphate-lyase (adding phosphate, acetyl-phosphate-forming), EC 4.1.2.22
   Phosphate + 6-O-phosphonato-beta-D-fructofuranose -> H2O + Acetylphosphate + D-Erythrose4-phosphate  (cytosol)